# Peroxisome - Photorhabdus laumondii subsp. laumondii DSPV002N
KEGG pathway plum04146
Organism: Photorhabdus laumondii subsp. laumondii DSPV002N (Prokaryotes > Bacteria > Enterobacteria > Photorhabdus)
Derived from the reference map by orthology, which does not show that the pathway is active here.
Only part of this genome's gene assignments is listed here.
Class: Cellular Processes > Transport and catabolism

Genes:
  A4R40_13965: isocitrate dehydrogenase (NADP(+)) [K00031; EC 1.1.1.42]
  A4R40_11660: cytochrome-c oxidase [K00232; EC 1.3.3.6]
  A4R40_10700: long-chain-fatty-acid--CoA ligase [K01897; EC 6.2.1.3]
  A4R40_18230: long-chain fatty acid--CoA ligase [K01897; EC 6.2.1.3]
  nudC (A4R40_02395): NADH pyrophosphatase [K03426; EC 3.6.1.22]
  A4R40_15335: catalase [K03781; EC 1.11.1.6]
  A4R40_00370: superoxide dismutase [K04564; EC 1.15.1.1]
